One subsystem of ecoli_k12 (kshitijtandon/fisabio-gapseq-workshop), a genome-scale metabolic model of an organism or community that the file does not name: 33 reactions and 2 genes.

reaction | equation | compartment | EC | gene rule | PMID
Butanoate:CoA ligase (AMP-forming) | ATP + CoA + Butyrate => PPi + H+ + AMP + Butyryl-CoA | cytosol | 6.2.1.2, 6.2.1.3 | NP_414579.4 or NP_416319.1 | -
Palmitate:CoA ligase (AMP-forming) | ATP + CoA + Palmitate => PPi + H+ + AMP + Palmitoyl-CoA | cytosol | 6.2.1.2, 6.2.1.3 | NP_414579.4 or NP_416319.1 | -
FACOAL140(ISO) | ATP + CoA + fa1 => PPi + AMP + fa1coa | cytosol | 6.2.1.2, 6.2.1.3 | NP_414579.4 or NP_416319.1 | -
FACOAL150(anteiso) | ATP + CoA + fa4 => PPi + AMP + fa4coa | cytosol | 6.2.1.2, 6.2.1.3 | NP_414579.4 or NP_416319.1 | -
FACOAL150(ISO) | ATP + CoA + fa3 => PPi + AMP + fa3coa | cytosol | 6.2.1.2, 6.2.1.3 | NP_414579.4 or NP_416319.1 | -
FACOAL160(ISO) | ATP + CoA + fa6 => PPi + AMP + fa6coa | cytosol | 6.2.1.2, 6.2.1.3 | NP_414579.4 or NP_416319.1 | -
FACOAL170(anteiso) | ATP + CoA + fa12 => PPi + AMP + fa12coa | cytosol | 6.2.1.2, 6.2.1.3 | NP_414579.4 or NP_416319.1 | -
FACOAL170(ISO) | ATP + CoA + fa11 => PPi + AMP + fa11coa | cytosol | 6.2.1.2, 6.2.1.3 | NP_414579.4 or NP_416319.1 | -
acyl-coenzyme A ligase | ATP + CoA + Myristic acid => PPi + H+ + AMP + Myristoyl-CoA | cytosol | 6.2.1.2, 6.2.1.3 | NP_414579.4 or NP_416319.1 | -
fatty-acid-CoA ligase (decanoate transport via vectoral Co-A coupling) | ATP [cytosol] + CoA [cytosol] + H+ [extracellular space] + Decanoate [extracellular space] => PPi [cytosol] + 2 H+ [cytosol] + AMP [cytosol] + Decanoyl-CoA [cytosol] | several | 6.2.1.2, 6.2.1.3 | NP_414579.4 or NP_416319.1 | -
fatty-acid-CoA ligase (dodecanoate transport via vectoral Co-A coupling) | ATP [cytosol] + CoA [cytosol] + H+ [extracellular space] + ddca [extracellular space] => PPi [cytosol] + 2 H+ [cytosol] + AMP [cytosol] + Lauroyl-CoA [cytosol] | several | 6.2.1.2, 6.2.1.3 | NP_414579.4 or NP_416319.1 | -
fatty-acid-CoA ligase (tetradecanoate transport via vectoral Co-A coupling) | ATP [cytosol] + CoA [cytosol] + H+ [extracellular space] + Myristic acid [extracellular space] => PPi [cytosol] + 2 H+ [cytosol] + AMP [cytosol] + Myristoyl-CoA [cytosol] | several | 6.2.1.2, 6.2.1.3 | NP_414579.4 or NP_416319.1 | -
fatty-acid-CoA ligase (tetradecenoate transport via vectoral Co-A coupling) | ATP [cytosol] + CoA [cytosol] + H+ [extracellular space] + tetradecenoate [extracellular space] => PPi [cytosol] + H+ [cytosol] + AMP [cytosol] + Tetradecenoyl-CoA [cytosol] | several | 6.2.1.2, 6.2.1.3 | NP_414579.4 or NP_416319.1 | -
fatty-acid-CoA ligase (hexadecanoate transport via vectoral Co-A coupling) | ATP [cytosol] + CoA [cytosol] + H+ [extracellular space] + Palmitate [extracellular space] => PPi [cytosol] + 2 H+ [cytosol] + AMP [cytosol] + Palmitoyl-CoA [cytosol] | several | 6.2.1.2, 6.2.1.3 | NP_414579.4 or NP_416319.1 | -
fatty-acid-CoA ligase (hexadecenoate transport via vectoral Co-A coupling) | ATP [cytosol] + CoA [cytosol] + H+ [extracellular space] + hexadecenoate [extracellular space] => PPi [cytosol] + H+ [cytosol] + AMP [cytosol] + Hexadecenoyl-CoA [cytosol] | several | 6.2.1.2, 6.2.1.3 | NP_414579.4 or NP_416319.1 | -
fatty-acid-CoA ligase (octadecanoate transport via vectoral Co-A coupling) | ATP [cytosol] + CoA [cytosol] + H+ [extracellular space] + ocdca [extracellular space] => PPi [cytosol] + 2 H+ [cytosol] + AMP [cytosol] + strcoa [cytosol] | several | 6.2.1.2, 6.2.1.3 | NP_414579.4 or NP_416319.1 | -
fatty-acid-CoA ligase (octadecenoate transport via vectoral Co-A coupling) | ATP [cytosol] + CoA [cytosol] + H+ [extracellular space] + octadecenoate [extracellular space] => PPi [cytosol] + H+ [cytosol] + AMP [cytosol] + Octadecenoyl-CoA [cytosol] | several | 6.2.1.2, 6.2.1.3 | NP_414579.4 or NP_416319.1 | -
fatty-acid-CoA ligase (hexanoate transport via vectoral Co-A coupling) | ATP [cytosol] + CoA [cytosol] + H+ [extracellular space] + Hexanoate [extracellular space] => PPi [cytosol] + 2 H+ [cytosol] + AMP [cytosol] + Hexanoyl-CoA [cytosol] | several | 6.2.1.2, 6.2.1.3 | NP_414579.4 or NP_416319.1 | -
fatty-acid-CoA ligase (octanoate transport via vectoral Co-A coupling) | ATP [cytosol] + CoA [cytosol] + H+ [extracellular space] + octanoate [extracellular space] => PPi [cytosol] + 2 H+ [cytosol] + AMP [cytosol] + Octanoyl-CoA [cytosol] | several | 6.2.1.2, 6.2.1.3 | NP_414579.4 or NP_416319.1 | -
octanoyl-CoA ligase | ATP + CoA + octanoate => PPi + H+ + AMP + Octanoyl-CoA | cytosol | 6.2.1.2, 6.2.1.3 | NP_414579.4 or NP_416319.1 | -
fatty-acid--CoA ligase (octadecynoate) | ATP + CoA + octadecynoate => PPi + AMP + Octadecynoyl-CoA | cytosol | 6.2.1.2, 6.2.1.3 | NP_414579.4 or NP_416319.1 | -
acyl-coenzyme A ligase | ATP + CoA + ocdca => PPi + H+ + AMP + strcoa | cytosol | 6.2.1.2, 6.2.1.3 | NP_414579.4 or NP_416319.1 | -
acyl-coenzyme A ligase | ATP + CoA + ddca => PPi + H+ + AMP + Lauroyl-CoA | cytosol | 6.2.1.2, 6.2.1.3 | NP_414579.4 or NP_416319.1 | -
fatty-acid--CoA ligase (decanoate), peroxisomal | ATP + CoA + Decanoate => PPi + H+ + AMP + Decanoyl-CoA | cytosol | 6.2.1.2, 6.2.1.3 | NP_414579.4 or NP_416319.1 | -
fatty-acid--CoA ligase (Iso-C16:1) | ATP + CoA + Fatty acid (Iso-C16:1) <=> PPi + H+ + AMP + Iso-C16:1 CoA | cytosol | 6.2.1.2, 6.2.1.3 | NP_414579.4 or NP_416319.1 | -
fatty-acid--CoA ligase (anteiso-C17:1) | ATP + CoA + Fatty acid (Anteiso-C17:1) <=> PPi + H+ + AMP + Anteiso-C17:1 CoA | cytosol | 6.2.1.2, 6.2.1.3 | NP_414579.4 or NP_416319.1 | -
fatty-acid--CoA ligase (Iso-C17:1) | ATP + CoA + Fatty acid (Iso-C17:1) <=> PPi + H+ + AMP + Iso-C17:1 CoA | cytosol | 6.2.1.2, 6.2.1.3 | NP_414579.4 or NP_416319.1 | -
fatty-acid--CoA ligase (Iso-C14:0) | ATP + CoA + fa1 => PPi + AMP + Iso-C14:0 CoA | cytosol | 6.2.1.2, 6.2.1.3 | NP_414579.4 or NP_416319.1 | -
fatty-acid--CoA ligase (anteiso-C15:0) | ATP + CoA + fa4 => PPi + AMP + Anteiso-C15:0 CoA | cytosol | 6.2.1.2, 6.2.1.3 | NP_414579.4 or NP_416319.1 | -
fatty-acid--CoA ligase (Iso-C15:0) | ATP + CoA + fa3 => PPi + AMP + Iso-C15:0 CoA | cytosol | 6.2.1.2, 6.2.1.3 | NP_414579.4 or NP_416319.1 | -
fatty-acid--CoA ligase (Iso-C16:0) | ATP + CoA + fa6 => PPi + AMP + Iso-C16:0 CoA | cytosol | 6.2.1.2, 6.2.1.3 | NP_414579.4 or NP_416319.1 | -
fatty-acid--CoA ligase (Iso-C17:0) | ATP + CoA + fa11 => PPi + AMP + Iso-C17:0 CoA | cytosol | 6.2.1.2, 6.2.1.3 | NP_414579.4 or NP_416319.1 | -
acyl coa transferase (c18:1(c9)) | ATP + CoA + Oleate => PPi + H+ + AMP + cis-octadec-9-enoyl-coa | cytosol | 6.2.1.2, 6.2.1.3 | NP_414579.4 or NP_416319.1 | -

Subsystem: wax esters biosynthesis II